One subsystem of AGORA2 Bacillus mojavensis RO H 1, a genome-scale metabolic model of Bacillus mojavensis RO H 1, version 2.01: 4 reactions and 4 genes.

1. galactarate dehydratase, EC 4.2.1.42
   D-Galactarate → 5-Dehydro-4-deoxy-D-glucarate + Water  (cytosol)
   Genes: g.206745.CDS.4030 or g.206745.CDS.2302

2. 5-Dehydro-4-deoxy-D-glucarate hydro-lyase (decarboxylating), irreversible
   5-Dehydro-4-deoxy-D-glucarate + proton → 2,5-Dioxopentanoate + Carbon dioxide + Water  (cytosol)
   Genes: g.206745.CDS.4045

3. glucarate dehydratase, EC 4.2.1.40
   D-glucarate(2-) → 5-Dehydro-4-deoxy-D-glucarate + Water  (cytosol)
   Genes: g.206745.CDS.4163

4. D-glucarate hydro-lyase, EC 4.2.1.40
   D-glucarate(2-) → 2-Dehydro-3-deoxy-D-glucarate + Water  (cytosol)
   Genes: g.206745.CDS.4163

Subsystem: Ascorbate and aldarate metabolism